334413.6 (emmamglass/PATHGENN): Phenylalanine metabolism
Organism: Finegoldia magna ATCC 29328
16 reactions and 10 genes.
The model file names no subsystems; reactions are grouped by the subsystem or pathway that their identifiers have in BiGG, VMH, KEGG or MetaCyc, so a group may be only a fragment of its pathway.
Identifiers like eak:EKH55_0168 are KEGG genes, often of other species, which seem to stand in for this genome's matching genes.

1. N-Benzoylglycine amidohydrolase (rxn01037_c), EC 3.5.1.32
   Hippurate + H2O <=> Benzoate + Glycine  (cytosol)
   Genes: eak:EKH55_0168

2. 2-phenylacetamide amidohydrolase (rxn32389_c), EC 3.5.1.4
   2-Phenylacetamide + H2O + H+ <=> NH3 + PACT  (cytosol)
   Genes: vei:Veis_0353 or lagg:B0E33_10030

3. Phenylacetate-Coa Ligase (rxn30045_c), EC 6.2.1.30
   PACT + ATP + CoA => Phenylacetyl-CoA + PPi + AMP + 2 H+  (cytosol)
   Genes: dba:Dbac_1405 or fma:FMG_0215

4. phenylacetyl-CoA:quinone oxidoreductase (rxn04999_c), EC 1.17.5.1
   2 Chinone + H2O + Phenylacetyl-CoA <=> Phenylglyoxylyl-CoA + 2 Quinol  (cytosol)
   Genes: tak:Tharo_0099

5. phenylglyoxylyl-CoA hydrolase (rxn05047_c), EC 3.1.2.25
   H2O + Phenylglyoxylyl-CoA => Benzoylformate + CoA + H+  (cytosol)
   Genes: tak:Tharo_0099

6. Phenylalanine Transaminase (rxn38254_c), EC 2.6.1.1, 2.6.1.5, 2.6.1.57
   Phenylpyruvate + L-Glutamate <=> L-Phenylalanine + 2-Oxoglutarate  (cytosol)
   Genes: fma:FMG_0750

7. L-Phenylalanine Ammonia-Lyase (Trans-Cinnamate-Forming) (rxn00495_c), EC 4.3.1.24, 4.3.1.25, 4.3.1.5
   L-Phenylalanine => (E)-Cinnamate + NH3  (cytosol)

8. trans-Cinnamate,NADH:oxygen oxidoreductase (2,3-hydroxylating) (rxn04598_c), EC 1.14.12.19
   (E)-Cinnamate + NADH + O2 + H+ => cis-3-(3-Carboxyethenyl)-3,5-cyclohexadiene-1,2-diol + NAD  (cytosol)
   Genes: aqd:D1816_09125

9. (2E)-3-(Cis-5,6-Dihydroxycyclohexa-1,3-Dien-1-Yl)Prop-2-Enoate:Nad+ Oxidoreductase (rxn04600_c), EC 1.3.1.87
   NAD + cis-3-(3-Carboxyethenyl)-3,5-cyclohexadiene-1,2-diol => 2,3-dihydroxicinnamic acid + NADH + H+  (cytosol)

10. 2,3-dihydroxycinnamate 1,2-dioxygenase (rxn04603_c), EC 1.13.11.16
   O2 + 2,3-dihydroxicinnamic acid => 2-Hydroxy-6-ketononatrienedioate + H+  (cytosol)

11. 2-hydroxy-6-ketononotrienedioate hydrolase (rxn04604_c), EC 3.7.1.-, 3.7.1.14
   2-Hydroxy-6-ketononatrienedioate + H2O => Oxopent-4-enoate + H+ + Fumarate  (cytosol)
   Genes: bmyo:BG05_2581

12. 2-oxopent-4-enoate hydratase (rxn01893_c), EC 4.2.1.80
   Oxopent-4-enoate + H2O <=> 4-Hydroxy-2-oxovalerate  (cytosol)

13. 4-Hydroxy-2-Oxopentanoate Pyruvate-Lyase (Acetaldehyde-Forming) (rxn00540_c), EC 4.1.3.39
   Pyruvate + Acetaldehyde <=> 4-Hydroxy-2-oxovalerate  (cytosol)

14. 3-phenylpropanoate,NADH:oxygen oxidoreductase (2,3-hydroxylating) (rxn04597_c), EC 1.14.12.19
   Phenylpropanoate + NADH + O2 + H+ => cis-3-(3-carboxyethyl)-3,5-cyclohexadiene-1,2-diol + NAD  (cytosol)
   Genes: aqd:D1816_09125

15. Caffeoyl-CoA O-methyltransferase (rxn33688_c), EC 2.1.1.104
   Caffeoyl-CoA + S-Adenosyl-L-methionine <=> Feruloyl-CoA + S-Adenosyl-homocysteine + H+  (cytosol)
   Genes: bce:BC4378

16. 2-Hydroxy-6-Oxonona-2,4-Diene-1,9-Dioate Succinylhydrolase (rxn01895_c), EC 3.7.1.-, 3.7.1.14
   2-Hydroxy-6-oxonona-2,4-diene-1,9-dioate + H2O => Succinate + H+ + Oxopent-4-enoate  (cytosol)
   Genes: bmyo:BG05_2581